One subsystem of Phenylobacterium-zucineum (paromita98/RECONSTRUCTION-OF-GENOME-SCALE-METABOLIC-MODEL), a genome-scale metabolic model of Phenylobacterium zucineum: 9 reactions and 15 genes.

reaction | equation | compartment | EC | gene rule | PMID
Octanoyl-[acyl-carrier protein]:malonyl-[acyl-carrier-protein] C-acyltransferase (decarboxylating) | H+ + Octanoyl-ACP + Malonyl-acyl-carrierprotein- => CO2 + 3-oxodecanoyl-acp + ACP | cytosol | 2.3.1.179, 2.3.1.41 | NC_011144_1_1326487_1327887 or NC_011144_1_1526138_1527742 or NC_011144_1_1760695_1761966 or NC_011144_1_1866326_1865367 or NC_011144_1_2136896_2138434 or NC_011144_1_2306868_2308439 or NC_011144_1_2389174_2390700 or NC_011144_1_25168_23960 or NC_011144_1_2878991_2877495 or NC_011144_1_2881995_2880433 or NC_011144_1_3138353_3136779 or NC_011144_1_3489479_3490900 or NC_011144_1_3738703_3737072 or NC_011144_1_726438_727973 | -
acetyl-CoA:[acyl-carrier-protein] S-acetyltransferase | Acetyl-CoA + ACP <=> CoA + Acetyl-ACP | cytosol | 2.3.1.86 | NC_011144_1_1326487_1327887 or NC_011144_1_1526138_1527742 or NC_011144_1_1866329_1865364 or NC_011144_1_2136896_2138434 or NC_011144_1_2306868_2308439 or NC_011144_1_2389174_2390700 or NC_011144_1_2878991_2877495 or NC_011144_1_2881995_2880433 or NC_011144_1_3138353_3136779 or NC_011144_1_3489479_3490900 or NC_011144_1_3738703_3737072 or NC_011144_1_726438_727973 | -
Acyl-[acyl-carrier-protein]:malonyl-[acyl-carrier-protein] C-acyltransferase (decarboxylating) | H+ + Malonyl-acyl-carrierprotein- + Acetyl-ACP => CO2 + Acetoacetyl-ACP + ACP | cytosol | 2.3.1.179, 2.3.1.41 | NC_011144_1_1326487_1327887 or NC_011144_1_1526138_1527742 or NC_011144_1_1760695_1761966 or NC_011144_1_1866326_1865367 or NC_011144_1_2136896_2138434 or NC_011144_1_2306868_2308439 or NC_011144_1_2389174_2390700 or NC_011144_1_25168_23960 or NC_011144_1_2878991_2877495 or NC_011144_1_2881995_2880433 or NC_011144_1_3138353_3136779 or NC_011144_1_3489479_3490900 or NC_011144_1_3738703_3737072 or NC_011144_1_726438_727973 | -
Malonyl-CoA:[acyl-carrier-protein] S-malonyltransferase | Malonyl-CoA + ACP => CoA + Malonyl-acyl-carrierprotein- | cytosol | 2.3.1.86 | NC_011144_1_1326487_1327887 or NC_011144_1_1526138_1527742 or NC_011144_1_2136896_2138434 or NC_011144_1_2306868_2308439 or NC_011144_1_2389174_2390700 or NC_011144_1_2878991_2877495 or NC_011144_1_2881995_2880433 or NC_011144_1_3138353_3136779 or NC_011144_1_3489479_3490900 or NC_011144_1_3738703_3737072 or NC_011144_1_726438_727973 | -
Tetradecanoyl-[acyl-carrier protein]:malonyl-[acyl-carrier-protein] C-acyltransferase (decarboxylating) | H+ + Myristoyl-ACP + Malonyl-acyl-carrierprotein- => CO2 + 3-oxohexadecanoyl-acp + ACP | cytosol | 2.3.1.179, 2.3.1.41 | NC_011144_1_1326487_1327887 or NC_011144_1_1526138_1527742 or NC_011144_1_1760695_1761966 or NC_011144_1_1866326_1865367 or NC_011144_1_2136896_2138434 or NC_011144_1_2306868_2308439 or NC_011144_1_2389174_2390700 or NC_011144_1_25168_23960 or NC_011144_1_2878991_2877495 or NC_011144_1_2881995_2880433 or NC_011144_1_3138353_3136779 or NC_011144_1_3489479_3490900 or NC_011144_1_3738703_3737072 or NC_011144_1_726438_727973 | -
dodecanoyl-[acyl-carrier-protein]:malonyl-[acyl-carrier-protein] C-acyltransferase (decarboxylating) | H+ + Dodecanoyl-ACP + Malonyl-acyl-carrierprotein- => CO2 + 3-oxotetradecanoyl-acp + ACP | cytosol | 2.3.1.179, 2.3.1.41 | NC_011144_1_1326487_1327887 or NC_011144_1_1526138_1527742 or NC_011144_1_1760695_1761966 or NC_011144_1_1866326_1865367 or NC_011144_1_2136896_2138434 or NC_011144_1_2306868_2308439 or NC_011144_1_2389174_2390700 or NC_011144_1_25168_23960 or NC_011144_1_2878991_2877495 or NC_011144_1_2881995_2880433 or NC_011144_1_3138353_3136779 or NC_011144_1_3489479_3490900 or NC_011144_1_3738703_3737072 or NC_011144_1_726438_727973 | -
butyryl-[acyl-carrier protein]:malonyl-[acyl-carrier-protein] C-acyltransferase (decarboxylating) | H+ + Butyryl-ACP + Malonyl-acyl-carrierprotein- => CO2 + 3-Oxohexanoyl-[acp] + ACP | cytosol | 2.3.1.179, 2.3.1.41 | NC_011144_1_1326487_1327887 or NC_011144_1_1526138_1527742 or NC_011144_1_1760695_1761966 or NC_011144_1_1866326_1865367 or NC_011144_1_2136896_2138434 or NC_011144_1_2306868_2308439 or NC_011144_1_2389174_2390700 or NC_011144_1_25168_23960 or NC_011144_1_2878991_2877495 or NC_011144_1_2881995_2880433 or NC_011144_1_3138353_3136779 or NC_011144_1_3489479_3490900 or NC_011144_1_3738703_3737072 or NC_011144_1_726438_727973 | -
Decanoyl-[acyl-carrier protein]:malonyl-[acyl-carrier-protein] C-acyltransferase (decarboxylating) | H+ + Decanoyl-ACP + Malonyl-acyl-carrierprotein- => CO2 + 3-oxododecanoyl-acp + ACP | cytosol | 2.3.1.179, 2.3.1.41 | NC_011144_1_1326487_1327887 or NC_011144_1_1526138_1527742 or NC_011144_1_1760695_1761966 or NC_011144_1_1866326_1865367 or NC_011144_1_2136896_2138434 or NC_011144_1_2306868_2308439 or NC_011144_1_2389174_2390700 or NC_011144_1_25168_23960 or NC_011144_1_2878991_2877495 or NC_011144_1_2881995_2880433 or NC_011144_1_3138353_3136779 or NC_011144_1_3489479_3490900 or NC_011144_1_3738703_3737072 or NC_011144_1_726438_727973 | -
hexanoyl-[acyl-carrier protein]:malonyl-[acyl-carrier-protein] C-acyltransferase (decarboxylating) | H+ + Hexanoyl-ACP + Malonyl-acyl-carrierprotein- => CO2 + 3-oxooctanoyl-acp + ACP | cytosol | 2.3.1.179, 2.3.1.41 | NC_011144_1_1326487_1327887 or NC_011144_1_1526138_1527742 or NC_011144_1_1760695_1761966 or NC_011144_1_1866326_1865367 or NC_011144_1_2136896_2138434 or NC_011144_1_2306868_2308439 or NC_011144_1_2389174_2390700 or NC_011144_1_25168_23960 or NC_011144_1_2878991_2877495 or NC_011144_1_2881995_2880433 or NC_011144_1_3138353_3136779 or NC_011144_1_3489479_3490900 or NC_011144_1_3738703_3737072 or NC_011144_1_726438_727973 | -

Genes: NC_011144_1_1326487_1327887, NC_011144_1_1526138_1527742, NC_011144_1_1760695_1761966, NC_011144_1_1866326_1865367, NC_011144_1_2136896_2138434, NC_011144_1_2306868_2308439, NC_011144_1_2389174_2390700, NC_011144_1_25168_23960, NC_011144_1_2878991_2877495, NC_011144_1_2881995_2880433, NC_011144_1_3138353_3136779, NC_011144_1_3489479_3490900, NC_011144_1_3738703_3737072, NC_011144_1_726438_727973, NC_011144_1_1866329_1865364

Subsystem: PWY66-429